Glycolysis / Gluconeogenesis in Bacillus subtilis subsp. subtilis str. 168
Subsystem of hl2_transposed_filled_constrained (YahyaFarooqi/AntiGEM), a genome-scale metabolic model of Bacillus subtilis subsp. subtilis str. 168. It holds 10 reactions and 14 genes.
The model file names no subsystems; reactions are grouped by the subsystem or pathway that their identifiers have in BiGG, VMH, KEGG or MetaCyc, so a group may be only a fragment of its pathway.

1. Enolase, EC 4.2.1.11
   D-Glycerate 2-phosphate ⇌ H2O + Phosphoenolpyruvate  (cytosol)
   Genes: eno [BSU33900]

2. Pyruvate kinase, EC 2.7.1.40
   ADP + H+ + Phosphoenolpyruvate → ATP + Pyruvate  (cytosol)
   Genes: pyk [BSU29180]

3. Pyruvate dehydrogenase, EC 1.8.1.4, 1.2.1.51, 1.2.4.1, 2.3.1.12
   CoA + NAD+ + Pyruvate → Acetyl-CoA + CO2 + NADH  (cytosol)
   Genes: pdhA [BSU14580] and pdhB [BSU14590] and pdhC [BSU14600] and pdhD [BSU14610]

4. Glucose-6-phosphate isomerase, EC 5.3.1.9
   D-Glucose 6-phosphate ⇌ D-Fructose 6-phosphate  (cytosol)
   Genes: pgi [BSU31350]

5. Phosphofructokinase, EC 2.7.1.11
   ATP + D-Fructose 6-phosphate → ADP + D-Fructose 1,6-bisphosphate + H+  (cytosol)
   Genes: pfkA [BSU29190]

6. Fructose-bisphosphate aldolase, EC 4.1.2.13
   D-Fructose 1,6-bisphosphate ⇌ Dihydroxyacetone phosphate + Glyceraldehyde 3-phosphate  (cytosol)
   Genes: iolJ [BSU39670] or fbaA [BSU37120]

7. Triose-phosphate isomerase, EC 5.3.1.1
   Dihydroxyacetone phosphate ⇌ Glyceraldehyde 3-phosphate  (cytosol)
   Genes: tpiA [BSU33920]

8. Glyceraldehyde-3-phosphate dehydrogenase, EC 1.2.1.12, 1.2.1.59
   Glyceraldehyde 3-phosphate + NAD+ + Phosphate → 3-Phospho-D-glyceroyl phosphate + H+ + NADH  (cytosol)
   Genes: gapA [BSU33940]

9. Phosphoglycerate kinase, EC 2.7.2.3
   3-Phospho-D-glycerate + ATP ⇌ 3-Phospho-D-glyceroyl phosphate + ADP  (cytosol)
   Genes: pgk [BSU33930]

10. Phosphoglycerate mutase, EC 5.4.2.1, 5.4.2.11, 5.4.2.12
   D-Glycerate 2-phosphate ⇌ 3-Phospho-D-glycerate  (cytosol)
   Genes: pgm [BSU33910]

Genes: iolJ, fbaA, gapA, eno, pgi, pyk, tpiA, pdhA, pdhB, pdhC, pdhD, pfkA, pgk, pgm